O-glycan degradation in Enterococcus faecalis T11
Subsystem of AGORA2 Enterococcus faecalis T11, a genome-scale metabolic model of Enterococcus faecalis T11, version 2.01. It holds 5 reactions and 6 genes.

1. GD1b synthase (GD1BS)
   CMP-N-acetyl-beta-neuraminate(2-) + ganglioside GM1 <=> CMP + GD1b + H+  (cytosol)
   Genes: EFMG_RS07810

2. GD2 synthase (GD2S)
   N-Acetyl-D-galactosaminyl-1,4-beta-N-acetylneuraminyl-2,3-alpha-D- galactosyl-1,4-beta-D-glucosylceramide + CMP-N-acetyl-beta-neuraminate(2-) <=> CMP + GD2 + H+  (cytosol)
   Genes: EFMG_RS07810

3. GQ1 synthase (GQ1S)
   CMP-N-acetyl-beta-neuraminate(2-) + GT1a <=> CMP + GQ1 + H+  (cytosol)
   Genes: EFMG_RS07810

4. GT1b synthase (GT1BS)
   CMP-N-acetyl-beta-neuraminate(2-) + N-acetylneuraminosyl-D-galactosyl-N-acetyl-D-galactosaminyl-(N-acetylneuraminosyl)-D-galactosyl-D-glucosylceramide dianion <=> CMP + GT1b + H+  (cytosol)
   Genes: EFMG_RS07810

5. Sialidase, Cytosol (Neu2) (NEU23)
   GT1b + H2O => N-acetylneuraminate + GD1b  (cytosol)
   Genes: EFMG_RS07995 or EFMG_RS10355 or EFMG_RS11765 or WP_002391620.1 or EFMG_RS10380

Genes: EFMG_RS07810, EFMG_RS07995, EFMG_RS10355, EFMG_RS11765, WP_002391620.1, EFMG_RS10380